Path2Models BMID000000141848: Nitrotoluene degradation
Organism: Jannaschia sp. (strain CCS1)
1 reaction and 4 genes.
The model assigns no subsystems; reactions are grouped by the KEGG pathway of their KEGG reaction, so a group may be only a fragment of its pathway. Arrows are two-way because the pipeline did not curate directions.

reaction | equation | compartment | EC | gene rule | PMID
MNXR17778_i: R08034 | 2,4-Diamino-6-nitrotoluene <=> 2,4-Diamino-6-hydroxylaminotoluene | intracellular | 1.12.7.2, 1.12.99.6, 1.2.7.1, 1.2.7.4, 1.2.99.2, 2.1.1.245 | Jann_1763 or Jann_1766 or Jann_2095 or Jann_2949 | -